A KEGG organism pathway
Organism: Halobacterium sp. BOL4-2 (Prokaryotes > Archaea > Methanobacteriota > Halobacterium)
Projected from a reference pathway through KEGG orthologs, so not all of it need apply to this organism.
Only part of this genome's gene assignments is listed here.

## Reactions
  L-Tyrosine => L-Tyrosyl-tRNA(Tyr). ATP + L-Tyrosine + tRNA(Tyr) <=> AMP + Diphosphate + L-Tyrosyl-tRNA(Tyr) (R02918, EC 6.1.1.1). Catalysed by tyrosyl-tRNA synthetase: JRZ79_08745.
  L-Alanine => L-Alanyl-tRNA. ATP + L-Alanine + tRNA(Ala) <=> AMP + Diphosphate + L-Alanyl-tRNA (R03038, EC 6.1.1.7). Catalysed by alanyl-tRNA synthetase: alaS (JRZ79_08940).
  L-Arginine => L-Arginyl-tRNA(Arg). ATP + L-Arginine + tRNA(Arg) <=> AMP + Diphosphate + L-Arginyl-tRNA(Arg) (R03646, EC 6.1.1.19). Catalysed by arginyl-tRNA synthetase: JRZ79_12205.
  L-Aspartate => L-Aspartyl-tRNA(Asn). ATP + L-Aspartate + tRNA(Asn) <=> AMP + Diphosphate + L-Aspartyl-tRNA(Asn) (R03647, EC 6.1.1.23). Catalysed by nondiscriminating aspartyl-tRNA synthetase: aspS (JRZ79_01705).
  L-Asparaginyl-tRNA(Asn) => L-Aspartyl-tRNA(Asn). L-Asparaginyl-tRNA(Asn) + L-Glutamate + Orthophosphate + ADP <=> L-Aspartyl-tRNA(Asn) + L-Glutamine + ATP + H2O (R04212, EC 6.3.5.6). Catalysed by aspartyl-tRNA(Asn)/glutamyl-tRNA(Gln) amidotransferase subunit A: gatA (JRZ79_03340); aspartyl-tRNA(Asn)/glutamyl-tRNA(Gln) amidotransferase subunit B: gatB (JRZ79_01270); aspartyl-tRNA(Asn)/glutamyl-tRNA(Gln) amidotransferase subunit C: gatC (JRZ79_03335).
  L-Cysteine => L-Cysteinyl-tRNA(Cys). ATP + L-Cysteine + tRNA(Cys) <=> AMP + Diphosphate + L-Cysteinyl-tRNA(Cys) (R03650, EC 6.1.1.16). Catalysed by cysteinyl-tRNA synthetase: cysS (JRZ79_04220).
  Glutaminyl-tRNA => L-Glutamyl-tRNA(Gln). Glutaminyl-tRNA + L-Glutamate + Orthophosphate + ADP <=> L-Glutamyl-tRNA(Gln) + L-Glutamine + ATP + H2O (R03905, EC 6.3.5.7). Catalysed by aspartyl-tRNA(Asn)/glutamyl-tRNA(Gln) amidotransferase subunit A: gatA; aspartyl-tRNA(Asn)/glutamyl-tRNA(Gln) amidotransferase subunit B: gatB; aspartyl-tRNA(Asn)/glutamyl-tRNA(Gln) amidotransferase subunit C: gatC; glutamyl-tRNA(Gln) amidotransferase subunit E: gatE (JRZ79_05270); glutamyl-tRNA(Gln) amidotransferase subunit D: gatD (JRZ79_07170).
  Glycine => Glycyl-tRNA(Gly). ATP + Glycine + tRNA(Gly) <=> AMP + Diphosphate + Glycyl-tRNA(Gly) (R03654, EC 6.1.1.14). Catalysed by glycyl-tRNA synthetase: glyS (JRZ79_09245).
  L-Histidine => L-Histidyl-tRNA(His). ATP + L-Histidine + tRNA(His) <=> AMP + Diphosphate + L-Histidyl-tRNA(His) (R03655, EC 6.1.1.21). Catalysed by histidyl-tRNA synthetase: hisS (JRZ79_07805).
  L-Isoleucine => L-Isoleucyl-tRNA(Ile). ATP + L-Isoleucine + tRNA(Ile) <=> AMP + Diphosphate + L-Isoleucyl-tRNA(Ile) (R03656, EC 6.1.1.5). Catalysed by isoleucyl-tRNA synthetase: ileS (JRZ79_08570).
  L-Leucine => L-Leucyl-tRNA. ATP + L-Leucine + tRNA(Leu) <=> AMP + Diphosphate + L-Leucyl-tRNA (R03657, EC 6.1.1.4). Catalysed by leucyl-tRNA synthetase: leuS (JRZ79_08695).
  L-Lysine => L-Lysyl-tRNA. ATP + L-Lysine + tRNA(Lys) <=> AMP + Diphosphate + L-Lysyl-tRNA (R03658, EC 6.1.1.6). Catalysed by lysyl-tRNA synthetase, class I: lysS (JRZ79_07845).
  L-Methionine => L-Methionyl-tRNA. ATP + L-Methionine + tRNA(Met) <=> AMP + Diphosphate + L-Methionyl-tRNA (R03659, EC 6.1.1.10). Catalysed by methionyl-tRNA synthetase: metG (JRZ79_01210).
  L-Phenylalanine => L-Phenylalanyl-tRNA(Phe). ATP + L-Phenylalanine + tRNA(Phe) <=> AMP + Diphosphate + L-Phenylalanyl-tRNA(Phe) (R03660, EC 6.1.1.20). Catalysed by phenylalanyl-tRNA synthetase alpha chain: JRZ79_09830; phenylalanyl-tRNA synthetase beta chain: pheT (JRZ79_09835).
  L-Proline => L-Prolyl-tRNA(Pro). ATP + L-Proline + tRNA(Pro) <=> AMP + Diphosphate + L-Prolyl-tRNA(Pro) (R03661, EC 6.1.1.15). Catalysed by prolyl-tRNA synthetase: proS (JRZ79_01480).
  L-Serine => L-Seryl-tRNA(Ser). ATP + L-Serine + tRNA(Ser) <=> AMP + Diphosphate + L-Seryl-tRNA(Ser) (R03662, EC 6.1.1.11). Catalysed by seryl-tRNA synthetase: serS (JRZ79_08045).
  L-Threonine => L-Threonyl-tRNA(Thr). ATP + L-Threonine + tRNA(Thr) <=> AMP + Diphosphate + L-Threonyl-tRNA(Thr) (R03663, EC 6.1.1.3). Catalysed by threonyl-tRNA synthetase: thrS (JRZ79_07130).
  L-Tryptophan => L-Tryptophanyl-tRNA(Trp). ATP + L-Tryptophan + tRNA(Trp) <=> AMP + Diphosphate + L-Tryptophanyl-tRNA(Trp) (R03664, EC 6.1.1.2). Catalysed by tryptophanyl-tRNA synthetase: JRZ79_08640, JRZ79_08725.
  L-Valine => L-Valyl-tRNA(Val). ATP + L-Valine + tRNA(Val) <=> AMP + Diphosphate + L-Valyl-tRNA(Val) (R03665, EC 6.1.1.9). Catalysed by valyl-tRNA synthetase: JRZ79_10030.
  L-Aspartate => L-Aspartyl-tRNA(Asp). tRNA(Asp) + L-Aspartate + ATP <=> L-Aspartyl-tRNA(Asp) + Diphosphate + AMP (R05577, EC 6.1.1.23). Catalysed by nondiscriminating aspartyl-tRNA synthetase: aspS.
  L-Glutamate => L-Glutamyl-tRNA(Glu). tRNA(Glu) + L-Glutamate + ATP <=> L-Glutamyl-tRNA(Glu) + Diphosphate + AMP (R05578, EC 6.1.1.17). Catalysed by glutamyl-tRNA synthetase: JRZ79_04485.
  L-Serine => L-Seryl-tRNA(Sec). ATP + L-Serine + tRNA(Sec) <=> AMP + Diphosphate + L-Seryl-tRNA(Sec) (R08218, EC 6.1.1.11). Catalysed by seryl-tRNA synthetase: serS.

## Other genes on the map
  JRZ79_00750: tRNA-Tyr [K14236]

Name of this pathway: Aminoacyl-tRNA biosynthesis - Halobacterium sp. BOL4-2
KEGG pathway habo00970
Class: Genetic Information Processing > Translation
